Pyrimidine catabolism in Bacteroides sp D22
Subsystem of AGORA2 Bacteroides sp D22, a genome-scale metabolic model of Bacteroides sp D22, version 2.01. It holds 10 reactions and 9 genes.

- dCMP + H2O + H+ -> dUMP + Ammonium in the cytosol. dCMP deaminase irreversible, encoded by 585544.3.peg.1856.
- dUMP + H2O -> Deoxyuridine + phosphate in the cytosol. 5-Nucleotidase (dUMP) (EC 3.1.3.5, 3.1.3.89), encoded by 585544.3.peg.1339 or (585544.3.peg.2776 and 585544.3.peg.2777) or 585544.3.peg.741.
- (S)-dihydroorotate + NAD+ -> H+ + NADH + Orotate in the cytosol. NAD dependent dihydoorotic acid dehydrogenase, encoded by 585544.3.4529_11.peg or 585544.3.4530_10.peg.
- dUTP + H2O -> dUMP + H+ + Diphosphate in the cytosol. DUTP Diphosphatase (EC 3.6.1.-, 3.6.1.23, 3.6.1.9), encoded by 585544.3.peg.1021.
- H2O + UMP -> phosphate + Uridine in the cytosol. 5-Nucleotidase (UMP) (EC 3.1.3.5), encoded by 585544.3.peg.1339 or (585544.3.peg.2776 and 585544.3.peg.2777).
- dCMP + H2O -> Deoxycytidine + phosphate in the cytosol. 5-Nucleotidase (dCMP) (EC 3.1.3.5, 3.1.3.89), encoded by 585544.3.peg.1339 or (585544.3.peg.2776 and 585544.3.peg.2777).
- Deoxycytidine + H2O + H+ -> Deoxyuridine + Ammonium in the cytosol. Deoxycytidine Deaminase (EC 3.5.4.5), encoded by 585544.3.peg.3993.
- CMP + H2O -> Cytidine + phosphate in the cytosol. 5-Nucleotidase (CMP) (EC 3.1.3.5, 3.1.3.91), encoded by 585544.3.peg.1339 or (585544.3.peg.2776 and 585544.3.peg.2777).
- Cytidine + H2O + H+ -> Ammonium + Uridine in the cytosol. Cytidine Deaminase (EC 3.5.4.5), encoded by 585544.3.peg.3993.
- dTMP + H2O -> phosphate + Thymidine in the cytosol. 5-Nucleotidase (dTMP) (EC 3.1.3.35, 3.1.3.5, 3.1.3.89), encoded by 585544.3.peg.1339 or (585544.3.peg.2776 and 585544.3.peg.2777).

Genes: 585544.3.peg.3993, 585544.3.peg.1856, 585544.3.4529_11.peg, 585544.3.4530_10.peg, 585544.3.peg.1021, 585544.3.peg.1339, 585544.3.peg.2776, 585544.3.peg.2777, 585544.3.peg.741